One subsystem of B_fragilis_NCTC9343 (cumbof/muODE), a genome-scale metabolic model of an organism or community that the file does not name: 4 reactions and 3 genes.

1. ATP:L-aspartate 4-phosphotransferase, EC 2.7.2.4
   ATP + L-Aspartate ⇌ ADP + 4-Phospho-L-aspartate  (cytosol)
   Genes: NC_003228_3_2818 or NC_003228_3_531
   KEGG R00480; MetaNetX MNXR96085

2. L-Aspartate-4-semialdehyde:NADP+ oxidoreductase (phosphorylating), EC 1.2.1.11
   Phosphate + NADP + L-Aspartate4-semialdehyde ⇌ H+ + NADPH + 4-Phospho-L-aspartate  (cytosol)
   Genes: NC_003228_3_367
   KEGG R02291; MetaNetX MNXR96039

3. L-Homoserine:NAD+ oxidoreductase, EC 1.1.1.3
   H+ + NADH + L-Aspartate4-semialdehyde → NAD + L-Homoserine  (cytosol)
   Genes: NC_003228_3_531
   KEGG R01773; MetaNetX MNXR100735

4. L-Homoserine:NADP+ oxidoreductase, EC 1.1.1.3
   H+ + NADPH + L-Aspartate4-semialdehyde → NADP + L-Homoserine  (cytosol)
   Genes: NC_003228_3_531
   KEGG R01775; MetaNetX MNXR100734

Subsystem: L-homoserine biosynthesis